Ether lipid metabolism in an organism or community that the file does not name
Subsystem of LR_RA (itsamit/BovineGut), a genome-scale metabolic model of an organism or community that the file does not name. It holds 4 reactions and 3 genes.
The model file names no subsystems; reactions are grouped by the subsystem or pathway that their identifiers have in BiGG, VMH, KEGG or MetaCyc, so a group may be only a fragment of its pathway.

- Plasmenylethanolamine + CMP + 2 H+ ⇌ CDPethanolamine + 1-Alkenyl-2-acylglycerol in the c0ra. rxn07261 (EC 2.7.8.1), encoded by fig|6666666.1104744.peg.362 or fig|6666666.1104744.peg.3300.
- 1-Alkyl-2-acylglycerol + CDPethanolamine ⇌ 1-Alkyl-2-acylglycerophosphoethanolamine + CMP + 2 H+ in the c0ra. CDPethanolamine 1 alkyl 2 acylglycerol ethanolaminephosphotransferase (EC 2.7.8.1), encoded by fig|6666666.1104744.peg.3300 or fig|6666666.1104744.peg.362.
- Plasmenylethanolamine + CMP + 2 H+ ⇌ CDPethanolamine + 1-Alkenyl-2-acylglycerol in the c0lr. rxn07261 (EC 2.7.8.1), encoded by fig|6666666.1104740.peg.304.
- 1-Alkyl-2-acylglycerol + CDPethanolamine ⇌ 1-Alkyl-2-acylglycerophosphoethanolamine + CMP + 2 H+ in the c0lr. CDPethanolamine 1 alkyl 2 acylglycerol ethanolaminephosphotransferase (EC 2.7.8.1), encoded by fig|6666666.1104740.peg.304.